# Cardiolipin Biosynthesis CL(i-12:0/a-15:0/a-21:0/i-13:0)[rac] (SMP0362712)

Organism: Homo sapiens
Category: Metabolite Pathway / Metabolic

## Reactions among these elements
1. Dihydroxyacetone phosphate + NADH => Glycerol 3-phosphate + NAD; catalyst: Glycerol-3-phosphate dehydrogenase [NAD(+)], cytoplasmic (GPD1)
2. Isododecanoyl-CoA + Glycerol 3-phosphate => Coenzyme A + LysoPA(i-12:0/0:0); catalyst: Glycerol-3-phosphate acyltransferase (GPAM)
3. LysoPA(i-12:0/0:0) + Anteisopentadecanoyl-CoA => PA(i-12:0/a-15:0) + Coenzyme A; catalyst: 1-Acyl-sn-glycerol-3-phosphate acyltransferase epsilon (AGPAT5)
4. Cytidine triphosphate + PA(i-12:0/a-15:0) => Pyrophosphate + CDP-DG(i-12:0/a-15:0); catalyst: Phosphatidate cytidylyltransferase 2 (CDS2)
5. CDP-DG(i-12:0/a-15:0) + Glycerol 3-phosphate => PGP(i-12:0/a-15:0) + Cytidine monophosphate; catalyst: CDP-diacylglycerol--glycerol-3-phosphate 3-phosphatidyltransferase, mitochondrial (PGS1)

## Proteins
Glycerol-3-phosphate dehydrogenase [NAD(+)], cytoplasmic (GPD1, P21695); 1-Acyl-sn-glycerol-3-phosphate acyltransferase epsilon (AGPAT5, Q9NUQ2); Phosphatidate cytidylyltransferase 2 (CDS2, O95674); CDP-diacylglycerol--glycerol-3-phosphate 3-phosphatidyltransferase, mitochondrial (PGS1, Q32NB8); Phosphatidylglycerophosphatase and protein-tyrosine phosphatase 1 (PTPMT1, Q8WUK0); Cardiolipin synthase (CRLS1, Q9UJA2); Glycerol-3-phosphate acyltransferase

## Genes in the diagram
GPAM

## Metabolites
Anteisopentadecanoyl-CoA; CDP-DG(a-21:0/i-13:0); CDP-DG(i-12:0/a-15:0); Coenzyme A; Cytidine monophosphate; Cytidine triphosphate; Dihydroxyacetone phosphate; Glycerol 3-phosphate; Hydrogen Ion; Isododecanoyl-CoA; LysoPA(i-12:0/0:0); NAD; NADH; PA(i-12:0/a-15:0); PG(16:0/16:0); PGP(i-12:0/a-15:0); Phosphate; Pyrophosphate; Water

## Description
Cardiolipin (CL) is an important component of the inner mitochondrial membrane where it constitutes about 20% of the total lipid composition. It is essential for the optimal function of numerous enzymes that are involved in mitochondrial energy metabolism (Wikipedia). Cardiolipin biosynthesis occurs mainly in the mitochondria, but there also exists an alternative synthesis route for CDP-diacylglycerol that takes place in the endoplasmic reticulum. This second route may supplement this pathway. All membrane-localized enzymes are coloured dark green in the image. First, dihydroxyacetone phosphate (or glycerone phosphate) from glycolysis is used by the cytosolic enzyme glycerol-3-phosphate dehydrogenase [NAD(+)] to synthesize sn-glycerol 3-phosphate. Second, the mitochondrial outer membrane enzyme glycerol-3-phosphate acyltransferase esterifies an acyl-group to the sn-1 position of sn-glycerol 3-phosphate to form 1-acyl-sn-glycerol 3-phosphate (lysophosphatidic acid or LPA). Third, the enzyme 1-acyl-sn-glycerol-3-phosphate acyltransferase converts LPA into phosphatidic acid (PA or 1,2-diacyl-sn-glycerol 3-phosphate) by esterifying an acyl-group to the sn-2 position of the glycerol backbone. PA is then transferred to the inner mitochondrial membrane to continue cardiolipin synthesis. Fourth, magnesium-dependent phosphatidate cytidylyltransferase catalyzes the conversion of PA into CDP-diacylglycerol. Fifth, CDP-diacylglycerol--glycerol-3-phosphate 3-phosphatidyltransferase synthesizes phosphatidylglycerophosphate (PGP). Sixth, phosphatidylglycerophosphatase and protein-tyrosine phosphatase dephosphorylates PGP to form phosphatidylglycerol (PG). Last, cardiolipin synthase catalyzes the synthesis of cardiolipin by transferring a phosphatidyl group from a second CDP-diacylglycerol to PG. It requires a divalent metal cation cofactor.

## References
PMID 16678169, PMID 21173190, PMID 22409430, PMID 16460752, PMID 24549054, PMID 7772607, PMID 14702039, PMID 17974005